Phenylalanine metabolism in an organism or community that the file does not name
Subsystem of 1496.2355.PATRIC.KEGGprot.bhi (csbl/cdifficile_diet_interactions), a genome-scale metabolic model of an organism or community that the file does not name. It holds 13 reactions and 33 genes.
The model file names no subsystems; reactions are grouped by the subsystem or pathway that their identifiers have in BiGG, VMH, KEGG or MetaCyc, so a group may be only a fragment of its pathway.
Gene identifiers with a prefix, such as cdf:CD630_13390, appear to be sequence matches in KEGG and can belong to other species.

1. Phenylalanine Transaminase, EC 2.6.1.1, 2.6.1.5, 2.6.1.57
   Phenylpyruvate + L-Glutamate <-> L-Phenylalanine + 2-Oxoglutarate  (cytosol)
   Genes: cdf:CD630_13390 or tep:TepRe1_2041 or mdv:C5Q96_00430 or pdc:CDIF630_03092 or cdf:CD630_23820 or cdf:CD630_15490 or cdf:CD630_01070 or cdf:CD630_22000

2. L-Phenylalanine:oxygen 2-oxidoreductase (decarboxylating), EC 1.11.1.21, 1.11.1.7, 1.13.12.9
   O2 + L-Phenylalanine -> 2-Phenylacetamide + H2O + CO2  (cytosol)

3. 2-phenylacetamide amidohydrolase, EC 3.5.1.4
   2-Phenylacetamide + H2O + H+ <-> PACT + NH3  (cytosol)
   Genes: vei:Veis_0353 or fbt:D770_25305 or lagg:B0E33_10030

4. Phenylacetate-Coa Ligase, EC 6.2.1.30
   ATP + CoA + PACT -> Phenylacetyl-CoA + PPi + AMP + 2 H+  (cytosol)
   Genes: dba:Dbac_1405 or dwd:DSCW_47150 or dalk:DSCA_28400

5. N-Benzoylglycine amidohydrolase, EC 3.5.1.32
   Hippurate + H2O <-> Benzoate + Glycine  (cytosol)
   Genes: ear:CCG31310 or neo:CYG48_17335 or cjj:CJJ81176_1004 or cpau:EHF44_05290 or bage:BADSM9389_38660 or sht:KO02_09355 or roy:G3A56_12125 or ngg:RG540_CH38170 or bapi:BBC0122_000750 or ngl:RG1141_CH37520

6. Phenylpropanoate:NAD+ delta2-oxidoreductase, EC 1.3.1.31
   (E)-Cinnamate + NADH + H+ <-> Phenylpropanoate + NAD  (cytosol)
   Genes: tep:TepRe1_1798 or twi:Thewi_0323

7. 3-phenylpropanoate,NADH:oxygen oxidoreductase (2,3-hydroxylating), EC 1.14.12.19
   NADH + O2 + H+ + Phenylpropanoate -> cis-3-(3-carboxyethyl)-3,5-cyclohexadiene-1,2-diol + NAD  (cytosol)
   Genes: mten:GWK48_09685

8. 3-Hydroxyadipyl-Coa Dehydrogenase, EC 1.1.1.157, 1.1.1.35
   (3S)-3-Hydroxyadipyl-CoA + NAD <-> 3-Oxoadipyl-CoA + NADH + H+  (cytosol)
   Genes: cdf:CD630_10580

9. Succinyl-CoA:acetyl-CoA C-acyltransferase, EC 2.3.1.-, 2.3.1.16, 2.3.1.174
   Acetyl-CoA + Succinyl-CoA <-> 3-Oxoadipyl-CoA + CoA  (cytosol)

10. Phenylpyruvate Dioxygenase, EC 1.13.11.27
   O2 + Phenylpyruvate -> 2-Hydroxyphenylacetate + CO2  (cytosol)
   Genes: eta:ETA_15010

11. Acetaldehyde Dehydrogenase (Acetylating), EC 1.2.1.10
   NAD + CoA + Acetaldehyde <-> NADH + Acetyl-CoA + H+  (cytosol)
   Genes: cdf:CD630_03340 or pdc:CDIF630_03250 or cdc:CD196_1792

12. trans-Cinnamate,NADH:oxygen oxidoreductase (2,3-hydroxylating), EC 1.14.12.19
   NADH + O2 + H+ + (E)-Cinnamate -> cis-3-(3-Carboxyethenyl)-3,5-cyclohexadiene-1,2-diol + NAD  (cytosol)
   Genes: mten:GWK48_09685

13. Caffeoyl-CoA O-methyltransferase, EC 2.1.1.104
   Caffeoyl-CoA + S-Adenosyl-L-methionine <-> Feruloyl-CoA + S-Adenosyl-homocysteine + H+  (cytosol)
   Genes: bce:BC4378